EMBL GEMs Kosakonia sacchari SP1: Lysine metabolism
Organism: Kosakonia sacchari SP1
6 reactions and 6 genes.
The model file names no subsystems; reactions are grouped by the subsystem or pathway that their identifiers have in BiGG, VMH, KEGG or MetaCyc, so a group may be only a fragment of its pathway.

1. Lysine oxygenase (LYSMO), EC 1.13.12.2
   L-Lysine + O2 → CO2 + H+ + H2O + 5-Aminopentanamide  (cytosol)

2. APENTAMAH, EC 3.5.1.30
   H2O + 5-Aminopentanamide → 5-Aminopentanoate + Ammonia  (cytosol)
   Genes: C813_RS39435 [WP_017455876_1]

3. 5-aminopentanoate:2-oxoglutarate aminotransferase (APTNAT), EC 2.6.1.48
   2-Oxoglutarate + 5-Aminopentanoate ⇌ L-Glutamate + 5-Oxopentanoate  (cytosol)
   Genes: C813_RS39850 [WP_017455794_1]

4. Glutarate-semialdehyde:NAD+ oxidoreductase (OXPTNDH), EC 1.2.1.20
   H2O + NAD+ + 5-Oxopentanoate → 2 H+ + NADH + Glutarate  (cytosol)
   Genes: C813_RS25340 [WP_017457299_1] or C813_RS42725 [WP_017457809_1] or WP_074460786.1

5. Glutaryl-CoA synthetase (GLCOAS), EC 6.2.1.6
   ATP + CoA + Glutarate → ADP + Phosphate + Glutaryl-CoA  (cytosol)
   Genes: sucD [WP_017455944_1]

6. Glutaryl-CoA dehydrogenase (citosol) (GLUTCOADHc), EC 1.3.99.7
   FAD + H+ + Glutaryl-CoA → Crotonoyl-CoA + CO2 + FADH2  (cytosol)